Glutamate metabolism in Pseudomonas aeruginosa PAO1
Subsystem of iPAE1146 (sybirg/S12_gem), a genome-scale metabolic model of Pseudomonas aeruginosa PAO1. It holds 8 reactions and 16 genes.

reaction | equation | compartment | EC | gene rule | PMID
glutamate synthase (NADPH) | NADP + 2 L-Glutamate ⇌ H+ + NADPH + 2-Oxoglutarate + L-Glutamine | cytoplasm | 1.4.1.13, 1.4.1.14 | gltB [PA5036] and gltD [PA5035] | -
aspartate transaminase | L-Aspartate + 2-Oxoglutarate ⇌ Oxaloacetate + L-Glutamate | cytoplasm | 2.6.1.1 | aruH [PA4976] | -
glutamine synthetase | ATP + L-Glutamate + NH3 → H+ + Phosphate + ADP + L-Glutamine | cytoplasm | 6.3.1.2 | PA3356 or spuI [PA0296] or PA2040 or PA5522 or PA5508 or spuB [PA0298] or glnA [PA5119] | -
NAD synthase | H2O + ATP + L-Glutamine + Deamido-NAD → NAD + L-Glutamate + PPi + AMP | cytoplasm | 6.3.5.1 | nadE [PA4920] | -
Glutamyl-tRNA synthetase | H+ + ATP + L-Glutamate + tRNA-Glu → PPi + L-Glutamyl-tRNA-Glu + AMP | cytoplasm | 6.1.1.17, 6.1.1.24 | gltX [PA3134] | -
glutamine-fructose-6-phosphate transaminase | L-Glutamine + D-fructose-6-phosphate ⇌ L-Glutamate + D-Glucosamine phosphate | cytoplasm | 2.6.1.16 | glmS [PA5549] | -
carbamoyl-phosphate synthase (glutamine-hydrolysing) | H2O + 2 ATP + L-Glutamine + H2CO3 → H+ + Phosphate + 2 ADP + L-Glutamate + Carbamoylphosphate | cytoplasm | 6.3.5.5 | carA [PA4758] and carB [PA4756] | -
glutamine phosphoribosyldiphosphate amidotransferase | H2O + L-Glutamine + PRPP → L-Glutamate + PPi + 5-Phosphoribosylamine | cytoplasm | 2.4.2.14 | purF [PA3108] | -

Genes: gltB, gltD, nadE, PA3356, spuI, PA2040, PA5522, PA5508, spuB, glnA, carA, carB, purF, gltX, aruH, glmS